Lysine biosynthesis in Escherichia coli
Subsystem of Escherichia_coli (ChildrenGutMicrobialGEMs), a genome-scale metabolic model of Escherichia coli. It holds 8 reactions.

- H2O + N-Succinyl-L-2,6-diaminopimelate <-> Succinate + LL-2,6-Diaminopimelate in the cytosol. N-Succinyl-LL-2,6-diaminoheptanedioate amidohydrolase (EC 3.5.1.18), no gene assigned. KEGG R02734.
- LL-2,6-Diaminopimelate <-> meso-2,6-Diaminopimelate in the cytosol. LL-2,6-Diaminoheptanedioate 2-epimerase (EC 5.1.1.7), no gene assigned. KEGG R02735.
- ATP + meso-2,6-Diaminopimelate + UDP-N-acetylmuramoyl-L-alanyl-D-glutamate -> H+ + ADP + Phosphate + UDP-N-acetylmuramoyl-L-alanyl-D-gamma-glutamyl-meso-2-6-diaminopimelate in the cytosol. UDP-N-acetylmuramoyl-L-alanyl-D-glutamate:meso-2,6- (EC 6.3.2.13), no gene assigned. KEGG R02788.
- ATP + UDP-N-acetylmuramoyl-L-alanyl-D-gamma-glutamyl-meso-2-6-diaminopimelate + Ala-Ala -> H+ + ADP + Phosphate + UDP-N-acetylmuramoyl-L-alanyl-D-glutamyl-6-carboxy-L-lysyl-D-alanyl- D-alanine in the cytosol. UDP-N-acetylmuramoyl-L-alanyl-D-glutamyl-meso-2,6- (EC 6.3.2.10), encoded by unknown gene. KEGG R04617.
- H+ + meso-2,6-Diaminopimelate <-> L-Lysine + CO2 in the cytosol. meso-2,6-Diaminoheptanedioate carboxy-lyase (EC 4.1.1.20), no gene assigned. KEGG R00451.
- 2-Oxoglutarate + N-Succinyl-L-2,6-diaminopimelate <-> L-Glutamate + N-Succinyl-L-2-amino-6-oxopimelate in the cytosol. N-Succinyl-L-2,6-diaminoheptanedioate:2-ocoglytarate (EC 2.6.1.17), no gene assigned. KEGG R04475.
- CoA + N-Succinyl-L-2-amino-6-oxopimelate -> H2O + Succinyl-CoA + tetrahydrodipicolinate in the cytosol. Succinyl-CoA:2,3,4,5-tetrahydropyridine-2,6-dicarboxylate (EC 2.3.1.117), no gene assigned. KEGG R04365.
- L-2-Amino-6-oxopimelate -> H+ + H2O + tetrahydrodipicolinate in the cytosol. rxn03012 (EC 3.5.99.-), encoded by unknown gene. KEGG R04336.